Thiamine metabolism in Yarrowia lipolytica
Subsystem of Genome-scale model of Yarrowia lipolytica W29 (Wheeldon-Lab/iyali26_gem), a genome-scale metabolic model of Yarrowia lipolytica. It holds 9 reactions and 10 genes.

- H2O + TMP → phosphate + thiamine in the extracellular. thiamin phosphatase (EC 3.1.3.-, 3.1.3.2), encoded by YALI1_C09285g [YALI1C09285g] or (YALI1_A12688g [YALI1A12688g] and COBRAProtein92 [YALI1E32054g] and YALI1_E38701g [YALI1E38701g] and COBRAProtein94 [YALI1E41893g] and YALI1_F30289g [YALI1F30289g] and YALI1_F33143g [YALI1F33143g]).
- ATP + 5-(2-hydroxyethyl)-4-methylthiazole → H+_p+1 + ADP + 4-methyl-5-(2-phosphonooxyethyl)thiazole in the cytoplasm. hydroxyethylthiazole kinase (EC 2.7.1.50), encoded by YALI1_C22186g [YALI1C22186g].
- H+_p+1 + 4-methyl-5-(2-phosphonooxyethyl)thiazole + 4-amino-2-methyl-5-diphosphomethylpyrimidine → diphosphate + TMP in the cytoplasm. thiamine-phosphate diphosphorylase (EC 2.5.1.3), encoded by YALI1_C22186g [YALI1C22186g].
- H2O + TMP → phosphate + thiamine in the cytoplasm. thiamin phosphatase (EC 3.1.3.-, 3.1.3.1, 3.1.3.2, 3.1.3.100), no gene assigned.
- ATP + thiamine → H+_p+1 + AMP + TDP in the cytoplasm. thiamine diphosphokinase (EC 2.7.6.2), encoded by YALI1_E25443g [YALI1E25443g].
- ATP + TDP → ADP + TTP in the cytoplasm. thiamine-diphosphate kinase (EC 2.7.6.2), encoded by YALI1_E25443g [YALI1E25443g].
- H2O + thiamine → H+_p+1 + 5-(2-hydroxyethyl)-4-methylthiazole + 4-amino-5-hydroxymethyl-2-methylpyrimidine in the cytoplasm. thiaminase (EC 3.5.99.2), no gene assigned.
- ATP + 4-amino-5-hydroxymethyl-2-methylpyrimidine → ADP + 4-amino-2-methyl-5-phosphomethylpyrimidine in the cytoplasm. hydroxymethylpyrimidine kinase (ATP) (EC 2.7.1.49), encoded by YALI1_E05103g [YALI1E05103g].
- ATP + 4-amino-2-methyl-5-phosphomethylpyrimidine → ADP + 4-amino-2-methyl-5-diphosphomethylpyrimidine in the cytoplasm. phosphomethylpyrimidine kinase (EC 2.7.4.7), encoded by YALI1_E05103g [YALI1E05103g].

Genes: YALI1_C22186g, YALI1_E05103g, YALI1_C09285g, YALI1_A12688g, COBRAProtein92, YALI1_E38701g, COBRAProtein94, YALI1_F30289g, YALI1_F33143g, YALI1_E25443g